One subsystem of Results_151006_Anaerobic_0.25_iMM904_NADcorrected_1127_FTHFLm_Rintala_Anaerobic (tlawrence3/Tasmanian-Devil), a genome-scale metabolic model of Saccharomyces cerevisiae S288C: 6 reactions and 4 genes.
The model file names no subsystems; reactions are grouped by the subsystem or pathway that their identifiers have in BiGG, VMH, KEGG or MetaCyc, so a group may be only a fragment of its pathway.

1. Fatty acyl CoA synthase  n C80CoA   lumped reaction, EC 2.3.1.86
   Acetyl_CoA + 9 H + 3 Malonyl_CoA + 6 Nicotinamide adenine dinucleotide phosphate reduced → 3 CO2 + 3 Coenzyme_A + 3 H2O + 6 NADP+ + Octanoyl CoA n C80CoA  (cytosol)
   Genes: ACB1 [YGR037C] and ACC1 [YNR016C] and (FAS1 [YKL182W] and FAS2 [YPL231W])

2. Fatty acyl CoA synthase  n C100CoA, EC 2.3.1.86
   3 H + Malonyl_CoA + 2 Nicotinamide adenine dinucleotide phosphate reduced + Octanoyl CoA n C80CoA → CO2 + Coenzyme_A + Decanoyl CoA n C100CoA + H2O + 2 NADP+  (cytosol)
   Genes: ACB1 [YGR037C] and ACC1 [YNR016C] and (FAS1 [YKL182W] and FAS2 [YPL231W])

3. Fatty acyl CoA synthase  n C120CoA, EC 2.3.1.86
   Decanoyl CoA n C100CoA + 3 H + Malonyl_CoA + 2 Nicotinamide adenine dinucleotide phosphate reduced → CO2 + Coenzyme_A + Dodecanoyl CoA n C120CoA + H2O + 2 NADP+  (cytosol)
   Genes: ACB1 [YGR037C] and ACC1 [YNR016C] and (FAS1 [YKL182W] and FAS2 [YPL231W])

4. Fatty acyl CoA synthase  n C140CoA, EC 2.3.1.86
   Dodecanoyl CoA n C120CoA + 3 H + Malonyl_CoA + 2 Nicotinamide adenine dinucleotide phosphate reduced → CO2 + Coenzyme_A + H2O + 2 NADP+ + Tetradecanoyl CoA n C140CoA  (cytosol)
   Genes: ACB1 [YGR037C] and ACC1 [YNR016C] and (FAS1 [YKL182W] and FAS2 [YPL231W])

5. Fatty acyl CoA synthase  n C160CoA, EC 2.3.1.86
   3 H + Malonyl_CoA + 2 Nicotinamide adenine dinucleotide phosphate reduced + Tetradecanoyl CoA n C140CoA → CO2 + Coenzyme_A + H2O + 2 NADP+ + Palmitoyl CoA n C160CoA  (cytosol)
   Genes: ACB1 [YGR037C] and ACC1 [YNR016C] and (FAS1 [YKL182W] and FAS2 [YPL231W])

6. Fatty acyl CoA synthase  n C180CoA, EC 2.3.1.86
   3 H + Malonyl_CoA + 2 Nicotinamide adenine dinucleotide phosphate reduced + Palmitoyl CoA n C160CoA → CO2 + Coenzyme_A + H2O + 2 NADP+ + Stearoyl CoA n C180CoA  (cytosol)
   Genes: ACB1 [YGR037C] and ACC1 [YNR016C] and (FAS1 [YKL182W] and FAS2 [YPL231W])

Genes: ACB1, ACC1, FAS1, FAS2

Subsystem: Fatty acid elongation